Purine metabolism in Saccharomyces cerevisiae S288C
Subsystem of The Consensus Genome-Scale Metabolic Model of Yeast (hongzhonglu/digital_cell_course), a genome-scale metabolic model of Saccharomyces cerevisiae S288C. It holds 55 reactions and 36 genes.

1. adenosine monophosphate deaminase (r_0143), EC 3.5.4.6
   AMP + H+ + H2O => ammonium + IMP  (cytoplasm)
   Genes: AMD1 [YML035C]
   KEGG R00181; MetaNetX MNXR95824

2. 5'-nucleotidase (IMP) (r_0077), EC 3.1.3.99
   H2O + IMP => inosine + phosphate  (cytoplasm)
   Genes: ISN1 [YOR155C]
   Evidence: PMID 12735798
   KEGG R01126; MetaNetX MNXR102030

3. insosine kinase (r_1850)
   ATP + inosine => ADP + H+ + IMP  (cytoplasm)
   KEGG R01131; MetaNetX MNXR100845

4. adenylosuccinate synthase (r_0153), EC 6.3.4.4
   GTP + IMP + L-aspartate => adenylo-succinate + GDP + 2 H+ + phosphate  (cytoplasm)
   Genes: ADE12 [YNL220W]
   KEGG R01135; MetaNetX MNXR95495

5. adenylosuccinate lyase (r_0152), EC 4.3.2.2
   adenylo-succinate <=> AMP + fumarate  (cytoplasm)
   Genes: ADE13 [YLR359W]
   KEGG R01083; MetaNetX MNXR95493

6. IMP dehydrogenase (r_0565), EC 1.1.1.205
   H2O + IMP + NAD => H+ + NADH + xanthosine-5-phosphate  (cytoplasm)
   Genes: IMD2 [YHR216W] or IMD3 [YLR432W] or IMD4 [YML056C]
   Evidence: PMID 11003640
   KEGG R01130; MetaNetX MNXR100830

7. GMP synthase (r_0514), EC 6.3.5.2
   ATP + H2O + L-glutamine + xanthosine-5-phosphate => AMP + diphosphate + GMP + 2 H+ + L-glutamate  (cytoplasm)
   Genes: GUA1 [YMR217W]
   KEGG R01231; MetaNetX MNXR100384

8. guanylate kinase (r_0528), EC 2.7.4.8
   ATP + GMP => ADP + GDP  (cytoplasm)
   Genes: GUK1 [YDR454C]
   KEGG R00332; MetaNetX MNXR100144

9. 5'-nucleotidase (GMP) (r_1619)
   GMP + H2O => guanosine + phosphate  (cytoplasm)
   Genes: PHM8 [YER037W]
   Evidence: PMID 23670538
   KEGG R01227; MetaNetX MNXR100381

10. guanosine kinase (r_1821)
   ATP + guanosine => ADP + GMP + H+  (cytoplasm)
   KEGG R01228; MetaNetX MNXR100432

11. 5'-nucleotidase (XMP) (r_1620)
   H2O + xanthosine-5-phosphate => phosphate + xanthosine  (cytoplasm)
   KEGG R02719; MetaNetX MNXR102029

12. inosine monophosphate cyclohydrolase (r_0570), EC 2.1.2.3, 3.5.4.10
   phosphoribosyl-formamido-carboxamide <=> H2O + IMP  (cytoplasm)
   Genes: ADE16 [YLR028C] or ADE17 [YMR120C]
   KEGG R01127; MetaNetX MNXR100783

13. adenylate kinase (r_0148), EC 2.7.4.3
   AMP + ATP => 2 ADP  (cytoplasm)
   Genes: FAP7 [YDL166C] or ADK1 [YDR226W]
   KEGG R00127; MetaNetX MNXR95450

14. ATP adenylyltransferase (r_0223), EC 2.7.7.5, 2.7.7.53
   ADP + GTP + H+ => P1-(5'-adenosyl),P4-(5'-guanosyl) tetraphosphate + phosphate  (cytoplasm)
   Genes: APA1 [YCL050C]
   MetaNetX MNXR136085

15. ATP adenylyltransferase (r_0224), EC 2.7.7.5, 2.7.7.53
   GDP + GTP + H+ => P(1),P(4)-bis(5'-guanosyl) tetraphosphate + phosphate  (cytoplasm)
   Genes: APA1 [YCL050C]
   MetaNetX MNXR96127

16. nucleoside diphosphate kinase (r_0800), EC 2.7.4.6
   ATP + GDP => ADP + GTP  (cytoplasm)
   Genes: YNK1 [YKL067W]
   KEGG R00330; MetaNetX MNXR96119

17. nucleoside triphosphatase (r_0804), EC 3.6.1.5
   GTP + H2O => GDP + H+ + phosphate  (cytoplasm)
   Genes: FUN12 [YAL035W] or DNM1 [YLL001W] or YND1 [YER005W]
   Evidence: PMID 10409709
   KEGG R00335; MetaNetX MNXR102043

18. phosphoribosylpyrophosphate amidotransferase (r_0915), EC 2.4.2.14
   H2O + L-glutamine + PRPP => 5-phosphoribosylamine + diphosphate + L-glutamate  (cytoplasm)
   Genes: ADE4 [YMR300C]
   KEGG R01072; MetaNetX MNXR100287

19. phosphoribosylglycinamidine synthetase (r_0914), EC 6.3.3.1, 6.3.4.13
   5-phosphoribosylamine + ATP + L-glycine => 5-phospho-ribosyl-glycineamide + ADP + H+ + phosphate  (cytoplasm)
   Genes: ADE57 [YGL234W]
   KEGG R04144; MetaNetX MNXR103139

20. glycinamide ribotide transformylase (r_0499), EC 2.1.2.2
   10-formyl-THF + 5-phospho-ribosyl-glycineamide => 5'-phosphoribosyl-N-formylglycineamide + H+ + THF  (cytoplasm)
   Genes: ADE8 [YDR408C]
   KEGG R04325; MetaNetX MNXR99623

21. 5'-phosphoribosylformyl glycinamidine synthetase (r_0079), EC 6.3.5.3
   5'-phosphoribosyl-N-formylglycineamide + ATP + H2O + L-glutamine => 5'-phosphoribosyl-N-formylglycineamidine + ADP + H+ + L-glutamate + phosphate  (cytoplasm)
   Genes: ADE6 [YGR061C]
   KEGG R04463; MetaNetX MNXR108904

22. phopshoribosylaminoimidazole synthetase (r_0855), EC 6.3.3.1, 6.3.4.13
   5'-phosphoribosyl-N-formylglycineamidine + ATP => 5'-phosphoribosyl-5-aminoimidazole + ADP + H+ + phosphate  (cytoplasm)
   Genes: ADE57 [YGL234W]
   KEGG R04208; MetaNetX MNXR139261
   Note: MetaNetX ID curated (PR #220) | alternative MetaNetX ID MNXR108734 (PR #220) | model.S(601,678) curated (PR #222)

23. phosphoribosylaminoimidazole-carboxylase (r_0911), EC 4.1.1.21
   5'-phosphoribosyl-5-aminoimidazole + CO2 => H+ + phosphoribosyl-carboxy-aminoimidazole  (cytoplasm)
   Genes: ADE2 [YOR128C]
   KEGG R04209; MetaNetX MNXR108735
   Note: alternative MetaNetX ID MNXR136160 (PR #220) | KEGG ID curated (PR #220) | alternative KEGG ID "R07404, R7405" (PR #220) | model.S(288,700) curated (PR #222) | model.S(324,700) curated (PR #222) | model.S(610,700) curated (PR #222) | model.S(1035,700) curated (PR #222)

24. phosphoribosyl amino imidazolesuccinocarbozamide synthetase (r_0908), EC 6.3.2.6
   ATP + L-aspartate + phosphoribosyl-carboxy-aminoimidazole => 5'-phosphoribosyl-4-(N-succinocarboxamide)-5-aminoimidazole + ADP + 2 H+ + phosphate  (cytoplasm)
   Genes: ADE1 [YAR015W]
   KEGG R04591; MetaNetX MNXR108987
   Note: model.S(601,697) curated (PR #222)

25. adenylosuccinate lyase (AICAR) (r_0151), EC 4.3.2.2
   5'-phosphoribosyl-4-(N-succinocarboxamide)-5-aminoimidazole => AICAR + fumarate  (cytoplasm)
   Genes: ADE13 [YLR359W]
   KEGG R04559; MetaNetX MNXR108966

26. phosphoribosylaminoimidazolecarboxamide formyltransferase (r_0912), EC 2.1.2.3, 3.5.4.10
   10-formyl-THF + AICAR <=> phosphoribosyl-formamido-carboxamide + THF  (cytoplasm)
   Genes: ADE16 [YLR028C] or ADE17 [YMR120C]
   KEGG R04560; MetaNetX MNXR95639

27. ribonucleoside-triphosphate reductase (ATP) (r_0970)
   ATP + H+ + TRX1 => dATP + H2O + TRX1 disulphide  (cytoplasm)
   Genes: TRX2 [YGR209C]
   KEGG R02014; MetaNetX MNXR104070
   Note: alternative MetaNetX ID MNXR137376 (PR #220) | model.S(601,741) curated (PR #222)

28. dATP deamination (r_1723)
   dATP + H+ + H2O => ammonium + dITP  (cytoplasm)
   MetaNetX MNXR97174

29. nucleoside diphosphate kinase (r_0802), EC 2.7.4.6
   ATP + dIDP <=> ADP + dITP  (cytoplasm)
   Genes: YNK1 [YKL067W]
   KEGG R03530; MetaNetX MNXR101934

30. Endopolyphosphatase (EC 3.6.1.10) (Deoxyadenosine triphosphate phosphohydrolase) (dATP phosphohydrolase) (EC 3.6.1.-) (Exopolyphosphatase) (EC 3.6.1.11) (Phosphate metabolism protein 5) (r_4335)
   dATP + H2O => dADP + H+ + phosphate  (cytoplasm)
   Genes: PPN1 [YDR452W]
   Note: added after new annotation (PR #142)

31. nucleoside diphosphate kinase (r_0796), EC 2.7.4.6
   ATP + dADP => ADP + dATP  (cytoplasm)
   Genes: YNK1 [YKL067W]
   KEGG R01137; MetaNetX MNXR101940

32. dADP deamination (r_1725)
   dADP + H+ + H2O => ammonium + dIDP  (cytoplasm)

33. deoxyadenylate kinase (r_1729)
   ATP + dAMP <=> ADP + dADP  (cytoplasm)
   Genes: FAP7 [YDL166C]
   KEGG R01547; MetaNetX MNXR96117

34. ribonucleoside-triphosphate reductase (GTP) (r_0972)
   GTP + H+ + TRX1 => dGTP + H2O + TRX1 disulphide  (cytoplasm)
   Genes: TRX2 [YGR209C]
   KEGG R02020; MetaNetX MNXR104073
   Note: alternative MetaNetX ID MNXR137377 (PR #220) | model.S(601,743) curated (PR #222)

35. nucleoside-triphosphatase (dGTP) (r_1975)
   dGTP + H2O => dGDP + H+ + phosphate  (cytoplasm)
   MetaNetX MNXR102044

36. deoxyguanylate kinase (dGMP:ATP) (r_0330), EC 2.7.4.8
   ATP + dGMP <=> ADP + dGDP  (cytoplasm)
   Genes: GUK1 [YDR454C]
   KEGG R02090; MetaNetX MNXR97320

37. nucleoside diphosphate kinase (r_0798), EC 2.7.4.6
   ATP + dGDP => ADP + dGTP  (cytoplasm)
   Genes: YNK1 [YKL067W]
   KEGG R01857; MetaNetX MNXR96118

38. nucleoside-diphosphatase (dGDP) (r_1974)
   dGDP + H2O => dGMP + H+ + phosphate  (cytoplasm)
   MetaNetX MNXR101929

39. ribonucleotide reductase (r_0974), EC 1.17.4.1
   ADP + H+ + TRX1 => dADP + H2O + TRX1 disulphide  (cytoplasm)
   Genes: RNR1 [YER070W] or RNR4 [YGR180C] or RNR3 [YIL066C] or RNR2 [YJL026W]
   KEGG R02017; MetaNetX MNXR104060
   Note: alternative MetaNetX ID MNXR137337 (PR #220) | model.S(601,745) curated (PR #222)

40. ribonucleotide reductase (r_0975), EC 1.17.4.1
   ADP + H+ + TRX1 => dADP + H2O + TRX1 disulphide  (nucleus)
   Genes: RNR1 [YER070W] or RNR4 [YGR180C] or RNR3 [YIL066C] or RNR2 [YJL026W]
   KEGG R02017; MetaNetX MNXR104060
   Note: alternative MetaNetX ID MNXR137337 (PR #220) | model.S(607,746) curated (PR #222)

41. ribonucleotide reductase (r_0978), EC 1.17.4.1
   GDP + H+ + TRX1 => dGDP + H2O + TRX1 disulphide  (cytoplasm)
   Genes: RNR1 [YER070W] or RNR4 [YGR180C] or RNR3 [YIL066C] or RNR2 [YJL026W]
   KEGG R02019; MetaNetX MNXR104062
   Note: alternative MetaNetX ID MNXR137338 (PR #220) | model.S(601,749) curated (PR #222)

42. ribonucleotide reductase (r_0979), EC 1.17.4.1
   GDP + H+ + TRX1 => dGDP + H2O + TRX1 disulphide  (nucleus)
   Genes: RNR1 [YER070W] or RNR4 [YGR180C] or RNR3 [YIL066C] or RNR2 [YJL026W]
   KEGG R02019; MetaNetX MNXR104062
   Note: alternative MetaNetX ID MNXR137338 (PR #220) | model.S(607,750) curated (PR #222)

43. 5'-nucleotidase (AMP) (r_1613)
   AMP + H2O => adenosine + phosphate  (cytoplasm)
   KEGG R00183; MetaNetX MNXR102037

44. adenosine kinase (r_0142), EC 2.7.1.20
   adenosine + ATP => ADP + AMP + H+  (cytoplasm)
   Genes: ADO1 [YJR105W]
   KEGG R00185; MetaNetX MNXR95456

45. adenosine phosphorylase (r_4749), EC 2.4.2.1
   adenosine + phosphate <=> adenine + alpha-D-ribose 1-phosphate(2-)  (cytoplasm)
   Genes: PNP1 [YLR209C]
   Rhea 27642; KEGG R01561; MetaNetX MNXR133777
   Note: New rxns from databases curation (PR #304)

46. adenine phosphoribosyltransferase (r_0139), EC 2.4.2.7
   adenine + PRPP => AMP + diphosphate  (cytoplasm)
   Genes: APT2 [YDR441C] or APT1 [YML022W]
   Evidence: PMID 9864350
   KEGG R00190; MetaNetX MNXR95482

47. ATP deamination (r_1722)
   ATP + H+ + H2O => ammonium + ITP  (cytoplasm)
   KEGG R00088; MetaNetX MNXR96130

48. ADP deamination (r_1724)
   ADP + H+ + H2O => ammonium + IDP  (cytoplasm)
   KEGG R00123; MetaNetX MNXR106399

49. nucleoside diphosphate kinase (r_0801), EC 2.7.4.6
   ATP + IDP => ADP + ITP  (cytoplasm)
   Genes: YNK1 [YKL067W]
   KEGG R00722; MetaNetX MNXR101941

50. Polyphosphate phosphohydrolase (r_4333), EC 3.6.1.10, 3.6.1.-, 3.6.1.11
   H2O + polyphosphate <=> H+ + 2 phosphate  (cytoplasm)
   Genes: PPX1 [YHR201C] or PPN1 [YDR452W]
   KEGG R03042; MetaNetX MNXR107906
   Note: added after new annotation (PR #142)

51. alkaline phosphatase (r_4345), EC 3.1.3.-
   H2O + guanosine 2'-monophosphate => guanosine + phosphate  (cytoplasm)
   MetaNetX MNXR118732
   Note: added after the Biolog update (PR #149); metacyc:RXN-14512;guanosine 2'-monophosphate_P Source

52. Guanosine 3'-phosphate phosphohydrolase (r_4347), EC 3.1.3.6
   H2O + 3'-GMP => guanosine + phosphate  (cytoplasm)
   KEGG R02148; MetaNetX MNXR94936
   Note: added after the Biolog update (PR #149); rhea:27862;3'-GMP_P Source

53. adenosine 3'-phosphate phosphohydrolase (r_4376), EC 3.1.3.6
   H2O + 3'-AMP => adenosine + phosphate  (cytoplasm)
   KEGG R01562; MetaNetX MNXR94935
   Note: added after the Biolog update (PR #149); rhea:27898;3'-AMP_P Source

54. Triphosphate phosphohydrolase (r_4403), EC 3.6.1.25
   H2O + triphosphate => diphosphate + phosphate  (cytoplasm)
   Genes: PPX1 [YHR201C] or PPN1 [YDR452W]
   KEGG R00138; MetaNetX MNXR103069
   Note: added after the Biolog update (PR #149); rhea:14157;triphosphate_P Source

55. alkaline phosphatase (r_4495), EC 3.1.3.-
   adenosine 2'-phosphate + H2O => adenosine + phosphate  (cytoplasm)
   MetaNetX MNXR118733
   Note: added after the Biolog update (PR #149); rhea:37343;adenosine 2'-phosphate_P Source